A KEGG organism pathway
Organism: Stutzerimonas zhaodongensis (Prokaryotes > Bacteria > other Gammaproteobacteria > Stutzerimonas) (part 2 of 2)
Genes are placed on KEGG's reference pathway by orthology. The organism may not use every step.

Reaction sequence 13:
5) Adenylated molybdopterin => Molybdoenzyme molybdenum cofactor. Adenylated molybdopterin + Molybdate <=> Molybdoenzyme molybdenum cofactor + AMP + H2O (R09735, EC 2.10.1.1). Catalysed by molybdopterin molybdotransferase: KQ248_00610.

Reaction sequence 14:
1) IMP => N6-(1,2-Dicarboxyethyl)-AMP. GTP + IMP + L-Aspartate <=> GDP + Orthophosphate + N6-(1,2-Dicarboxyethyl)-AMP (R01135, EC 6.3.4.4). Catalysed by adenylosuccinate synthase: KQ248_08925.
2) N6-(1,2-Dicarboxyethyl)-AMP => AMP. N6-(1,2-Dicarboxyethyl)-AMP <=> Fumarate + AMP (R01083, EC 4.3.2.2). Catalysed by adenylosuccinate lyase: purB (KQ248_14155).
3) AMP => ADP. ATP + AMP <=> 2 ADP (R00127, EC 2.7.4.3). Catalysed by adenylate kinase: adk (KQ248_11630).
4) ADP => ATP. ATP + NDP <=> ADP + Nucleoside triphosphate (R00331, EC 2.7.4.6). Catalysed by nucleoside-diphosphate kinase: ndk.

Reaction sequence 15:
1) Octanoyl-[acp] => [Lipoyl-carrier protein E2]-N6-octanoyl-L-lysine. Octanoyl-[acp] + Lipoyl-carrier protein E2 <=> [Lipoyl-carrier protein E2]-N6-octanoyl-L-lysine + Acyl-carrier protein (R12427, EC 2.3.1.181). Catalysed by lipoyl(octanoyl) transferase: lipB (KQ248_07735).
2) [Lipoyl-carrier protein E2]-N6-octanoyl-L-lysine => Enzyme N6-(dihydrolipoyl)lysine. [Lipoyl-carrier protein E2]-N6-octanoyl-L-lysine + [Fe-S] cluster scaffold protein carrying a [4Fe-4S]2+ cluster + 2 S-Adenosyl-L-methionine + 2 Reduced [2Fe-2S] ferredoxin + 8 H+ <=> Enzyme N6-(dihydrolipoyl)lysine + [Fe-S] cluster scaffold protein + 2 Hydrogen sulfide + 4 Fe2+ + 2 L-Methionine + 2 5'-Deoxyadenosine + 2 Oxidized [2Fe-2S] ferredoxin (R12423, EC 2.8.1.8). Catalysed by lipoyl synthase: lipA (KQ248_07740).
3) From the substrate of step 1: Octanoyl-[acp] => [Glycine cleavage system H]-N6-octanoyl-L-lysine. Octanoyl-[acp] + Glycine cleavage system H <=> [Glycine cleavage system H]-N6-octanoyl-L-lysine + Acyl-carrier protein (R12428, EC 2.3.1.181). Catalysed by lipoyl(octanoyl) transferase: lipB.
4) [Glycine cleavage system H]-N6-octanoyl-L-lysine => Dihydrolipoylprotein. [Glycine cleavage system H]-N6-octanoyl-L-lysine + [Fe-S] cluster scaffold protein carrying a [4Fe-4S]2+ cluster + 2 S-Adenosyl-L-methionine + 2 Reduced [2Fe-2S] ferredoxin + 8 H+ <=> Dihydrolipoylprotein + [Fe-S] cluster scaffold protein + 2 Hydrogen sulfide + 4 Fe2+ + 2 L-Methionine + 2 5'-Deoxyadenosine + 2 Oxidized [2Fe-2S] ferredoxin (R12424, EC 2.8.1.8). Catalysed by lipoyl synthase: lipA.

Reaction sequence 16:
1) L-Glutamate => gamma-L-Glutamyl-L-cysteine. ATP + L-Glutamate + L-Cysteine <=> ADP + Orthophosphate + gamma-L-Glutamyl-L-cysteine (R00894, EC 6.3.2.2). Catalysed by glutamate---cysteine ligase: gshA (KQ248_05525).
2) gamma-L-Glutamyl-L-cysteine => Glutathione. ATP + gamma-L-Glutamyl-L-cysteine + Glycine <=> ADP + Orthophosphate + Glutathione (R00497, EC 6.3.2.3). Catalysed by glutathione synthase: gshB (KQ248_06605).

Reaction sequence 17 (genes listed for only part of it):
1) Uroporphyrinogen III => Precorrin 2. Reaction R03194 (cysG, cobA, KQ248_01555), as in step 6 of reaction sequence 6.
2) Precorrin 2 => Sirohydrochlorin. Reaction R03947 (cysG), as in step 7 of reaction sequence 6.
3) Sirohydrochlorin => Cobalt-sirohydrochlorin. Reaction R05807. No gene is listed for this step.
4) Cobalt-sirohydrochlorin => Cobalt-factor III. Cobalt-sirohydrochlorin + S-Adenosyl-L-methionine <=> Cobalt-factor III + S-Adenosyl-L-homocysteine (R05808, EC 2.1.1.151). Catalysed by precorrin-2/cobalt-factor-2 C20-methyltransferase: KQ248_08510.
5) Cobalt-factor III => Cobalt-precorrin 4. S-Adenosyl-L-methionine + Cobalt-factor III + Reduced acceptor <=> S-Adenosyl-L-homocysteine + Cobalt-precorrin 4 + Acceptor (R11580, EC 2.1.1.272). Catalysed by cobalt-precorrin 5A hydrolase / cobalt-factor III methyltransferase / precorrin-3B C17-methyltransferase: cobJ (KQ248_08505).
6) Cobalt-precorrin 4 => Cobalt-precorrin 5A. Cobalt-precorrin 4 + S-Adenosyl-L-methionine <=> Cobalt-precorrin 5A + S-Adenosyl-L-homocysteine (R05810, EC 2.1.1.271). Catalysed by precorrin-4/cobalt-precorrin-4 C11-methyltransferase: cobM (KQ248_08465).
7) Cobalt-precorrin 5A => Cobalt-precorrin 5B. Cobalt-precorrin 5A + H2O <=> Cobalt-precorrin 5B + Acetaldehyde (R07772, EC 3.7.1.12). Catalysed by cobalt-precorrin 5A hydrolase: KQ248_08470; cobalt-precorrin 5A hydrolase / cobalt-factor III methyltransferase / precorrin-3B C17-methyltransferase: cobJ.
8) Cobalt-precorrin 5B => Cobalt-precorrin 6. Reaction R07773. No gene is listed for this step.
9) Cobalt-precorrin 6 => Cobalt-dihydro-precorrin 6. Cobalt-precorrin 6 + NADH + H+ <=> Cobalt-dihydro-precorrin 6 + NAD+ (R05812, EC 1.3.1.106). Catalysed by precorrin-6A/cobalt-precorrin-6A reductase: KQ248_08530.
10) Cobalt-dihydro-precorrin 6 => Cobalt-precorrin 7. Cobalt-dihydro-precorrin 6 + S-Adenosyl-L-methionine <=> Cobalt-precorrin 7 + S-Adenosyl-L-homocysteine + CO2 (R07774, EC 2.1.1.196). Catalysed by precorrin-6B C5,15-methyltransferase / cobalt-precorrin-6B C5,C15-methyltransferase: cbiE (KQ248_08525).
11) Cobalt-precorrin 7 => Cobalt-precorrin 8. Cobalt-precorrin 7 + S-Adenosyl-L-methionine <=> Cobalt-precorrin 8 + S-Adenosyl-L-homocysteine (R07775, EC 2.1.1.289). Catalysed by precorrin-6B C5,15-methyltransferase / cobalt-precorrin-6B C5,C15-methyltransferase: cbiE.
12) Cobalt-precorrin 8 <=> Cobyrinate (R05814, EC 5.4.99.60). Catalysed by precorrin-8X/cobalt-precorrin-8 methylmutase: KQ248_08515.
13) Cobyrinate => Cob(II)yrinate a,c diamide. Cobyrinate + 2 L-Glutamine + 2 ATP + 2 H2O <=> Cob(II)yrinate a,c diamide + 2 L-Glutamate + 2 ADP + 2 Orthophosphate (R05815, EC 6.3.5.11). Catalysed by cobyrinic acid a,c-diamide synthase: KQ248_12775.

Reaction sequence 18 (genes listed for only part of it):
1) Uroporphyrinogen III => Precorrin 2. Reaction R03194 (cysG, cobA, KQ248_01555), as in step 6 of reaction sequence 6.
2) Precorrin 2 => Precorrin 3A. S-Adenosyl-L-methionine + Precorrin 2 <=> S-Adenosyl-L-homocysteine + Precorrin 3A + H+ (R03948, EC 2.1.1.130). Catalysed by precorrin-2/cobalt-factor-2 C20-methyltransferase: KQ248_08510.
3) Precorrin 3A => Precorrin 3B. Reaction R05217. No gene is listed for this step.
4) Precorrin 3B => Precorrin 4. S-Adenosyl-L-methionine + Precorrin 3B <=> S-Adenosyl-L-homocysteine + Precorrin 4 (R05180, EC 2.1.1.131). Catalysed by cobalt-precorrin 5A hydrolase / cobalt-factor III methyltransferase / precorrin-3B C17-methyltransferase: cobJ.
5) Precorrin 4 => Precorrin 5. S-Adenosyl-L-methionine + Precorrin 4 <=> S-Adenosyl-L-homocysteine + Precorrin 5 (R05181, EC 2.1.1.133). Catalysed by precorrin-4/cobalt-precorrin-4 C11-methyltransferase: cobM.
6) Precorrin 5 => Precorrin 6X. Precorrin 6X + Acetate + S-Adenosyl-L-homocysteine <=> Precorrin 5 + S-Adenosyl-L-methionine + H2O (R05219, EC 2.1.1.152). Catalysed by precorrin-6A synthase: cobF (KQ248_08495).
7) Precorrin 6X => Precorrin 6Y. Precorrin 6Y + NADP+ <=> Precorrin 6X + NADPH + H+ (R05150, EC 1.3.1.54). Catalysed by precorrin-6A/cobalt-precorrin-6A reductase: KQ248_08530.
8) Precorrin 6Y => Precorrin 8X. 2 S-Adenosyl-L-methionine + Precorrin 6Y <=> 2 S-Adenosyl-L-homocysteine + Precorrin 8X + CO2 (R05149, EC 2.1.1.132). Catalysed by precorrin-6B C5,15-methyltransferase / cobalt-precorrin-6B C5,C15-methyltransferase: cbiE.
9) Precorrin 8X <=> Hydrogenobyrinate (R05177, EC 5.4.99.61). Catalysed by precorrin-8X/cobalt-precorrin-8 methylmutase: KQ248_08515.
10) Hydrogenobyrinate => Hydrogenobyrinate a,c diamide. Hydrogenobyrinate + 2 L-Glutamine + 2 ATP + 2 H2O <=> Hydrogenobyrinate a,c diamide + 2 Orthophosphate + 2 L-Glutamate + 2 ADP (R05224, EC 6.3.5.9). Catalysed by cobyrinic acid a,c-diamide synthase: KQ248_12775.
11) Hydrogenobyrinate a,c diamide => Cob(II)yrinate a,c diamide. Hydrogenobyrinate a,c diamide + Cobalt ion + ATP + H2O <=> Cob(II)yrinate a,c diamide + Orthophosphate + ADP + H+ (R05227, EC 6.6.1.2). Catalysed by cobaltochelatase CobN: cobN (KQ248_08480).

Reaction sequence 19 (genes listed for only part of it):
1) GTP => 2,5-Diamino-6-(5-phospho-D-ribosylamino)pyrimidin-4(3H)-one. Reaction R00425 (ribA, ribB), as in step 1 of reaction sequence 4.
2) 2,5-Diamino-6-(5-phospho-D-ribosylamino)pyrimidin-4(3H)-one => Dihydroneopterin phosphate. Reaction R11072. No gene is listed for this step.
3) Dihydroneopterin phosphate => 7,8-Dihydroneopterin. Reaction R04621. No gene is listed for this step.
4) 7,8-Dihydroneopterin => 6-(Hydroxymethyl)-7,8-dihydropterin. 7,8-Dihydroneopterin <=> Glycolaldehyde + 6-(Hydroxymethyl)-7,8-dihydropterin (R03504, EC 4.1.2.25). Catalysed by 7,8-dihydroneopterin aldolase/epimerase/oxygenase: folB (KQ248_01220).
5) 6-(Hydroxymethyl)-7,8-dihydropterin => 6-Hydroxymethyl-7,8-dihydropterin diphosphate. ATP + 6-(Hydroxymethyl)-7,8-dihydropterin <=> AMP + 6-Hydroxymethyl-7,8-dihydropterin diphosphate (R03503, EC 2.7.6.3). Catalysed by 2-amino-4-hydroxy-6-hydroxymethyldihydropteridine diphosphokinase: folK (KQ248_01215), folK (KQ248_21405).
6) From the product of step 4: 6-(Hydroxymethyl)-7,8-dihydropterin => Dihydropteroate. 6-(Hydroxymethyl)-7,8-dihydropterin + 4-Aminobenzoate <=> Dihydropteroate + H2O (R03066, EC 2.5.1.15). Catalysed by dihydropteroate synthase: folP (KQ248_21525).
7) From the product of step 5: 6-Hydroxymethyl-7,8-dihydropterin diphosphate => Dihydropteroate. 6-Hydroxymethyl-7,8-dihydropterin diphosphate + 4-Aminobenzoate <=> Diphosphate + Dihydropteroate (R03067, EC 2.5.1.15). Catalysed by dihydropteroate synthase: folP.
8) Dihydropteroate => Dihydrofolate. ATP + Dihydropteroate + L-Glutamate <=> ADP + Orthophosphate + Dihydrofolate (R02237, EC 6.3.2.12, 6.3.2.17). Catalysed by dihydrofolate synthase / folylpolyglutamate synthase: folC (KQ248_13215).
9) Dihydrofolate <=> Tetrahydrofolate. Tetrahydrofolate + NAD+ <=> Dihydrofolate + NADH + H+ (R00936, EC 1.5.1.3). Catalysed by dihydrofolate reductase: KQ248_06285. Alternatively: Tetrahydrofolate + NADP+ <=> Dihydrofolate + NADPH + H+ (R00939, EC 1.5.1.3). Catalysed by dihydrofolate reductase: KQ248_06285.

Reaction sequence 20 (genes listed for only part of it):
1) Sulfur-carrier protein => Adenylyl-[sulfur-carrier protein]. Reaction R07459. No gene is listed for this step.
2) Adenylyl-[sulfur-carrier protein] => Thiocarboxy-[sulfur-carrier protein]. [Enzyme]-S-sulfanylcysteine + Adenylyl-[sulfur-carrier protein] + Reduced acceptor <=> AMP + Thiocarboxy-[sulfur-carrier protein] + [Enzyme]-cysteine + Acceptor (R07461, EC 2.8.1.4). Catalysed by tRNA uracil 4-sulfurtransferase: thiI (KQ248_02570).
3) New starting compound: Glycine => Iminoglycine. Glycine + Oxygen <=> Iminoglycine + Hydrogen peroxide (R07463, EC 1.4.3.19). Catalysed by glycine oxidase: thiO (KQ248_00220).
4) 1-Deoxy-D-xylulose 5-phosphate + Iminoglycine + Thiocarboxy-[sulfur-carrier protein] => 2-[(2R,5Z)-2-Carboxy-4-methylthiazol-5(2H)-ylidene]ethyl phosphate. 1-Deoxy-D-xylulose 5-phosphate + Iminoglycine + Thiocarboxy-[sulfur-carrier protein] <=> 2-[(2R,5Z)-2-Carboxy-4-methylthiazol-5(2H)-ylidene]ethyl phosphate + Sulfur-carrier protein + 2 H2O (R10247, EC 2.8.1.10). Catalysed by thiazole synthase: KQ248_06460.
5) 2-[(2R,5Z)-2-Carboxy-4-methylthiazol-5(2H)-ylidene]ethyl phosphate => 2-(2-Carboxy-4-methylthiazol-5-yl)ethyl phosphate. Reaction R09977. No gene is listed for this step.
6) New starting compound: Aminoimidazole ribotide => 4-Amino-2-methyl-5-(phosphooxymethyl)pyrimidine. Aminoimidazole ribotide + S-Adenosyl-L-methionine <=> 4-Amino-2-methyl-5-(phosphooxymethyl)pyrimidine + 5'-Deoxyadenosine + L-Methionine + Formate + CO (R03472, EC 4.1.99.17). Catalysed by phosphomethylpyrimidine synthase: thiC (KQ248_07345).
7) 4-Amino-2-methyl-5-(phosphooxymethyl)pyrimidine => 4-Amino-5-hydroxymethyl-2-methylpyrimidine diphosphate. ATP + 4-Amino-2-methyl-5-(phosphooxymethyl)pyrimidine <=> ADP + 4-Amino-5-hydroxymethyl-2-methylpyrimidine diphosphate (R04509, EC 2.7.4.7). Catalysed by hydroxymethylpyrimidine/phosphomethylpyrimidine kinase: KQ248_07825.
8) 4-Amino-5-hydroxymethyl-2-methylpyrimidine diphosphate + 2-(2-Carboxy-4-methylthiazol-5-yl)ethyl phosphate => Thiamin monophosphate. 4-Amino-5-hydroxymethyl-2-methylpyrimidine diphosphate + 2-(2-Carboxy-4-methylthiazol-5-yl)ethyl phosphate <=> Thiamin monophosphate + Diphosphate + CO2 (R10712, EC 2.5.1.3). Catalysed by thiamine-phosphate pyrophosphorylase: thiE (KQ248_07820).
9) Thiamin monophosphate => Thiamin diphosphate. ATP + Thiamin monophosphate <=> ADP + Thiamin diphosphate (R00617, EC 2.7.4.16). Catalysed by thiamine-monophosphate kinase: thiL (KQ248_08675).

Reaction sequence 21:
1) L-Glutamine => Carbamoyl phosphate. 2 ATP + L-Glutamine + HCO3- + H2O <=> 2 ADP + Orthophosphate + L-Glutamate + Carbamoyl phosphate (R00575, EC 6.3.5.5). Catalysed by carbamoyl-phosphate synthase large subunit: carB (KQ248_21555); carbamoyl-phosphate synthase small subunit: carA (KQ248_21560).
2) Carbamoyl phosphate => N-Carbamoyl-L-aspartate. Carbamoyl phosphate + L-Aspartate <=> Orthophosphate + N-Carbamoyl-L-aspartate (R01397, EC 2.1.3.2). Catalysed by aspartate carbamoyltransferase catalytic subunit: KQ248_06580.
3) N-Carbamoyl-L-aspartate => (S)-Dihydroorotate. (S)-Dihydroorotate + H2O <=> N-Carbamoyl-L-aspartate (R01993, EC 3.5.2.3). Catalysed by dihydroorotase: KQ248_06575, pyrC (KQ248_20770).
4) (S)-Dihydroorotate => Orotate. (S)-Dihydroorotate + Quinone <=> Orotate + Hydroquinone (R01868, EC 1.3.5.2). Catalysed by dihydroorotate dehydrogenase: KQ248_13485.
5) Orotate + 5-Phospho-alpha-D-ribose 1-diphosphate => Orotidine 5'-phosphate. Orotidine 5'-phosphate + Diphosphate <=> Orotate + 5-Phospho-alpha-D-ribose 1-diphosphate (R01870, EC 2.4.2.10). Catalysed by orotate phosphoribosyltransferase: pyrE (KQ248_01855).
6) Orotidine 5'-phosphate => UMP. Orotidine 5'-phosphate <=> UMP + CO2 (R00965, EC 4.1.1.23). Catalysed by orotidine-5'-phosphate decarboxylase: pyrF (KQ248_12275).

Reaction sequence 22 (genes listed for only part of it):
1) Tetrahydrofolate => 5,10-Methylenetetrahydrofolate. 5,10-Methylenetetrahydrofolate + Glycine + H2O <=> Tetrahydrofolate + L-Serine (R00945, EC 2.1.2.1). Catalysed by glycine hydroxymethyltransferase: KQ248_00425.
2) 5,10-Methylenetetrahydrofolate <=> 5,10-Methenyltetrahydrofolate. 5,10-Methylenetetrahydrofolate + NADP+ <=> 5,10-Methenyltetrahydrofolate + NADPH (R01220, EC 1.5.1.5). Catalysed by methylenetetrahydrofolate dehydrogenase (NADP+) / methenyltetrahydrofolate cyclohydrolase: folD (KQ248_16135).
3) 5,10-Methenyltetrahydrofolate <=> 10-Formyltetrahydrofolate. 5,10-Methenyltetrahydrofolate + H2O <=> 10-Formyltetrahydrofolate + H+ (R01655, EC 3.5.4.9). Catalysed by methylenetetrahydrofolate dehydrogenase (NADP+) / methenyltetrahydrofolate cyclohydrolase: folD.
4) 10-Formyltetrahydrofolate => Tetrahydrofolate. Reaction R00943. No gene is listed for this step.

Further reactions:
1,4-Dihydroxy-2-naphthoyl-CoA => 1,4-Dihydroxy-2-naphthoate. 1,4-Dihydroxy-2-naphthoyl-CoA + H2O <=> 1,4-Dihydroxy-2-naphthoate + CoA (R07262, EC 3.1.2.28). Catalysed by 1,4-dihydroxy-2-naphthoyl-CoA hydrolase: KQ248_13885.
Demethylmenaquinol => Menaquinol. Demethylmenaquinol + S-Adenosyl-L-methionine <=> Menaquinol + S-Adenosyl-L-homocysteine (R09736, EC 2.1.1.163). Catalysed by demethylmenaquinone methyltransferase / 2-methoxy-6-polyprenyl-1,4-benzoquinol methylase: ubiE.
Coproporphyrin III => Fe-coproporphyrin III. Fe-coproporphyrin III + 2 H+ <=> Coproporphyrin III + Fe2+ (R11329, EC 4.99.1.9). Catalysed by protoporphyrin/coproporphyrin ferrochelatase: KQ248_15390.
D-Glucose 1-phosphate => UDP-glucose. UTP + D-Glucose 1-phosphate <=> Diphosphate + UDP-glucose (R00289, EC 2.7.7.9). Catalysed by UTP--glucose-1-phosphate uridylyltransferase: galU (KQ248_15840).
UDP-glucose => UDP-glucuronate. UDP-glucose + H2O + 2 NAD+ <=> UDP-glucuronate + 2 NADH + 2 H+ (R00286, EC 1.1.1.22). Catalysed by UDPglucose 6-dehydrogenase: KQ248_20100.
L-Gulonate => L-Gulono-1,4-lactone. L-Gulono-1,4-lactone + H2O <=> L-Gulonate (R02933, EC 3.1.1.17). Catalysed by gluconolactonase: KQ248_14485.
D-4'-Phosphopantothenate => (R)-4'-Phosphopantothenoyl-L-cysteine. CTP + D-4'-Phosphopantothenate + L-Cysteine <=> CMP + Diphosphate + (R)-4'-Phosphopantothenoyl-L-cysteine (R04231, EC 6.3.2.5). Catalysed by phosphopantothenoylcysteine decarboxylase / phosphopantothenate---cysteine ligase: coaBC (KQ248_01830).
(R)-4'-Phosphopantothenoyl-L-cysteine => Pantetheine 4'-phosphate. (R)-4'-Phosphopantothenoyl-L-cysteine <=> Pantetheine 4'-phosphate + CO2 (R03269, EC 4.1.1.36). Catalysed by phosphopantothenoylcysteine decarboxylase / phosphopantothenate---cysteine ligase: coaBC.
Pantetheine 4'-phosphate => Dephospho-CoA. ATP + Pantetheine 4'-phosphate <=> Diphosphate + Dephospho-CoA (R03035, EC 2.7.7.3). Catalysed by pantetheine-phosphate adenylyltransferase: coaD (KQ248_06355).
Pantothenate => D-4'-Phosphopantothenate. ATP + Pantothenate <=> ADP + D-4'-Phosphopantothenate (R03018, EC 2.7.1.33). Catalysed by type III pantothenate kinase: KQ248_00950.
8-Amino-7-(carboxyamino)nonanoate => Dethiobiotin. 8-Amino-7-(carboxyamino)nonanoate + ATP <=> Dethiobiotin + ADP + Orthophosphate (R12934, EC 6.3.3.3). Catalysed by dethiobiotin synthetase: bioD.
Siroheme => 12,18-Didecarboxysiroheme. Siroheme <=> 12,18-Didecarboxysiroheme + 2 CO2 (R12000, EC 4.1.1.111). Catalysed by siroheme decarboxylase: KQ248_22140, KQ248_22145, KQ248_22150, KQ248_22155.
Chorismate => 4-Amino-4-deoxychorismate. Chorismate + L-Glutamine <=> 4-Amino-4-deoxychorismate + L-Glutamate (R01716, EC 2.6.1.85). Catalysed by para-aminobenzoate synthetase component I: pabB (KQ248_14045).
4-Amino-4-deoxychorismate => 4-Aminobenzoate. 4-Amino-4-deoxychorismate <=> 4-Aminobenzoate + Pyruvate (R05553, EC 4.1.3.38). Catalysed by 4-amino-4-deoxychorismate lyase: pabC (KQ248_19205).
Phylloquinone => Phylloquinol. Phylloquinone + NADH + H+ <=> Phylloquinol + NAD+ (R03816, EC 1.6.5.2). Catalysed by NAD(P)H dehydrogenase (quinone): wrbA (KQ248_19040), wrbA (KQ248_19410).
Heme => Heme O. Heme + H2O + trans,trans-Farnesyl diphosphate <=> Heme O + Diphosphate (R07411, EC 2.5.1.141). Catalysed by heme o synthase: cyoE (KQ248_03480).
Heme O => Heme A. Heme O + H2O + 2 Acceptor <=> Heme A + 2 Reduced acceptor (R07412, EC 1.17.99.9). Catalysed by heme a synthase: KQ248_03485.
GTP => 7,8-Dihydroneopterin 3'-triphosphate. GTP + H2O <=> 7,8-Dihydroneopterin 3'-triphosphate + Formate (R00424, EC 3.5.4.16). Catalysed by GTP cyclohydrolase IA: folE (KQ248_15410), folE (KQ248_16965).
7,8-Dihydroneopterin 3'-triphosphate => 6-Pyruvoyltetrahydropterin. 7,8-Dihydroneopterin 3'-triphosphate <=> 6-Pyruvoyltetrahydropterin + Triphosphate (R04286, EC 4.2.3.12). Catalysed by 6-pyruvoyltetrahydropterin/6-carboxytetrahydropterin synthase: queD (KQ248_16655).
4-Methyl-5-(2-phosphooxyethyl)thiazole + 4-Amino-5-hydroxymethyl-2-methylpyrimidine diphosphate => Thiamin monophosphate. 4-Amino-5-hydroxymethyl-2-methylpyrimidine diphosphate + 4-Methyl-5-(2-phosphooxyethyl)thiazole <=> Diphosphate + Thiamin monophosphate (R03223, EC 2.5.1.3). Catalysed by thiamine-phosphate pyrophosphorylase: thiE.
Menaquinone => Menaquinol. Menaquinone + H+ + NADH <=> Menaquinol + NAD+ (R02964, EC 1.6.5.2). Catalysed by NAD(P)H dehydrogenase (quinone): wrbA.
NAD+ => NADP+. ATP + NAD+ <=> ADP + NADP+ (R00104, EC 2.7.1.23). Catalysed by NAD+ kinase: KQ248_13320.
Dihydrofolate <=> Folate. Dihydrofolate + NAD+ <=> Folate + NADH + H+ (R02235, EC 1.5.1.3). Catalysed by dihydrofolate reductase: KQ248_06285.
Folate => Tetrahydrofolate. Tetrahydrofolate + 2 NAD+ <=> Folate + 2 NADH + 2 H+ (R00937, EC 1.5.1.3). Catalysed by dihydrofolate reductase: KQ248_06285.
Tetrahydrofolate <=> THF-L-glutamate. ATP + Tetrahydrofolate + L-Glutamate <=> ADP + Orthophosphate + THF-L-glutamate (R00942, EC 6.3.2.17). Catalysed by dihydrofolate synthase / folylpolyglutamate synthase: folC.
Folate => Tetrahydrofolate. Tetrahydrofolate + 2 NADP+ <=> Folate + 2 NADPH + 2 H+ (R00940, EC 1.5.1.3). Catalysed by dihydrofolate reductase: KQ248_06285.
Dihydrofolate <=> Folate. Dihydrofolate + NADP+ <=> Folate + NADPH + H+ (R02236, EC 1.5.1.3). Catalysed by dihydrofolate reductase: KQ248_06285.
UDP-glucuronate <=> UDP-D-galacturonate (R01385, EC 5.1.3.6). Catalysed by UDP-glucuronate 4-epimerase: KQ248_08385.
4-Amino-5-hydroxymethyl-2-methylpyrimidine => 4-Amino-2-methyl-5-(phosphooxymethyl)pyrimidine. ATP + 4-Amino-5-hydroxymethyl-2-methylpyrimidine <=> ADP + 4-Amino-2-methyl-5-(phosphooxymethyl)pyrimidine (R03471, EC 2.7.1.49). Catalysed by hydroxymethylpyrimidine/phosphomethylpyrimidine kinase: KQ248_07825.
Enzyme N6-(dihydrolipoyl)lysine <=> Enzyme N6-(lipoyl)lysine. Enzyme N6-(dihydrolipoyl)lysine + NAD+ <=> Enzyme N6-(lipoyl)lysine + NADH + H+ (R07618, EC 1.8.1.4). Catalysed by dihydrolipoyl dehydrogenase: lpdA (KQ248_13805).
L-Methionine => S-Adenosyl-L-methionine. Orthophosphate + Diphosphate + S-Adenosyl-L-methionine <=> ATP + L-Methionine + H2O (R00177, EC 2.5.1.6). Catalysed by S-adenosylmethionine synthetase: metK (KQ248_06740).
Nicotinate => Nicotinate D-ribonucleotide. Nicotinate D-ribonucleotide + Diphosphate + ADP + Orthophosphate <=> Nicotinate + 5-Phospho-alpha-D-ribose 1-diphosphate + ATP + H2O + H+ (R01724, EC 6.3.4.21). Catalysed by nicotinate phosphoribosyltransferase: pncB (KQ248_20430).
Cob(I)alamin => Cobamide coenzyme. ATP + Cob(I)alamin <=> Triphosphate + Cobamide coenzyme (R01492, EC 2.5.1.17). Catalysed by cob(I)alamin adenosyltransferase: KQ248_10460; cob(I)alamin adenosyltransferase: cobO.
3-(4-Hydroxyphenyl)pyruvate => Homogentisate. 3-(4-Hydroxyphenyl)pyruvate + Oxygen <=> Homogentisate + CO2 (R02521, EC 1.13.11.27). Catalysed by 4-hydroxyphenylpyruvate dioxygenase: hppD (KQ248_14630).
L-Cysteine => [Enzyme]-S-sulfanylcysteine. [Enzyme]-cysteine + L-Cysteine <=> [Enzyme]-S-sulfanylcysteine + L-Alanine (R07460, EC 2.8.1.7). Catalysed by cysteine desulfurase: KQ248_11280.
Reduced FMN => Dimethylbenzimidazole. Reduced FMN + Oxygen <=> Dimethylbenzimidazole + D-Erythrose 4-phosphate + H2O (R09083, EC 1.13.11.79). Catalysed by 5,6-dimethylbenzimidazole synthase: bluB (KQ248_12780).
7,8-Dihydrobiopterin => Tetrahydrobiopterin. Tetrahydrobiopterin + NADP+ <=> 7,8-Dihydrobiopterin + NADPH + H+ (R11765, EC 1.5.1.3). Catalysed by dihydrofolate reductase: KQ248_06285.
THF-polyglutamate <=> THF-polyglutamate. ATP + THF-polyglutamate(n) + L-Glutamate <=> ADP + Orthophosphate + THF-polyglutamate(n+1) (R04241, EC 6.3.2.17). Catalysed by dihydrofolate synthase / folylpolyglutamate synthase: folC.

Other genes on the map:
KQ248_22045: SCP2 sterol-binding domain-containing protein [K24843]

Name of this pathway: Biosynthesis of cofactors - Stutzerimonas zhaodongensis
KEGG pathway pzd01240

Modules complete in this genome:
Riboflavin biosynthesis, plants and bacteria, GTP => riboflavin/FMN/FAD (M00125)
Adenine ribonucleotide biosynthesis, IMP => ADP,ATP (M00049)
Pyrimidine ribonucleotide biosynthesis, UMP => UDP/UTP,CDP/CTP (M00052)
NAD biosynthesis, aspartate => quinolinate => NAD (M00115)
Ubiquinone biosynthesis, prokaryotes, chorismate (+ polyprenyl-PP) => ubiquinol (M00117)
Glutathione biosynthesis, glutamate => glutathione (M00118)
Pantothenate biosynthesis, valine/L-aspartate => pantothenate (M00119)
Heme biosynthesis, plants and bacteria, glutamate => heme (M00121)
Cobalamin biosynthesis, cobyrinate a,c-diamide => cobalamin (M00122)
Biotin biosynthesis, pimeloyl-ACP/CoA => biotin (M00123)
Pyridoxal phosphate biosynthesis, erythrose-4P => pyridoxal-P (M00124)
Pimeloyl-ACP biosynthesis, BioC-BioH pathway, malonyl-ACP => pimeloyl-ACP (M00572)
Siroheme biosynthesis, glutamyl-tRNA => siroheme (M00846)
Lipoic acid biosynthesis, plants and bacteria, octanoyl-ACP => dihydrolipoyl-E2/H (M00881)
Molybdenum cofactor biosynthesis, GTP => molybdenum cofactor (M00880)
Ubiquinone biosynthesis, O2-independent, prokaryotes, chorismate (+ polyprenyl-PP) => ubiquinol (M00989)
